Alanine and aspartate metabolism in Streptococcus pneumoniae GA47360
Subsystem of AGORA2 Streptococcus pneumoniae GA47360, a genome-scale metabolic model of Streptococcus pneumoniae GA47360, version 2.01. It holds 8 reactions and 8 genes.

1. L-alanine dehydrogenase, EC 1.4.1.1
   L-alanine + H2O + NAD+ => H+ + NADH + Ammonium + Pyruvate  (cytosol)
   Genes: 760833.3.935.peg or 760833.3.936.peg

2. Alanine Racemase, EC 5.1.1.1
   L-alanine <=> D-alanine  (cytosol)
   Genes: 760833.3.1642.peg
   Rhea 20252; KEGG R00401; MetaNetX MNXR95693

3. D-alanine--D-alanine ligase (EC 6.3.2.4)
   2 D-alanine + ATP => ADP + D-Alanyl-D-alanine + H+ + phosphate  (cytosol)
   MetaNetX MNXR614

4. Argininosuccinate Lyase, EC 4.3.2.1
   N(omega)-(L-Arginino)succinate <=> L-arginine + Fumarate  (cytosol)
   Genes: 760833.3.47_25.peg
   Rhea 24023; KEGG R01086; MetaNetX MNXR95948

5. Argininosuccinate Synthase, EC 6.3.4.5
   L-aspartate + ATP + L-citrulline => AMP + N(omega)-(L-Arginino)succinate + H+ + Diphosphate  (cytosol)
   Genes: 760833.3.101_23.peg
   Rhea 10935; KEGG R01954; MetaNetX MNXR95949

6. asparagine synthetase, EC 6.3.1.1
   L-aspartate + ATP + Ammonium => AMP + L-asparagine + H+ + Diphosphate  (cytosol)
   Genes: 760833.3.1921.peg
   MetaNetX MNXR81756

7. L-Asparagine Amidohydrolase / Cyanoamino Acid Metabolism / Nitrogen Metabolism Ec:3.5.1.1 Ec:3.5.1.38
   L-asparagine + H2O => L-aspartate + Ammonium  (cytosol)
   Genes: 760833.3.1947_15.peg
   MetaNetX MNXR81754

8. Aspartate Transaminase, EC 2.6.1.1
   2-Oxoglutarate + L-aspartate <=> L-glutamate + Oxaloacetate  (cytosol)
   Genes: 760833.3.1503.peg
   Rhea 21827; KEGG R00355; MetaNetX MNXR96079

Genes: 760833.3.935.peg, 760833.3.936.peg, 760833.3.1642.peg, 760833.3.47_25.peg, 760833.3.101_23.peg, 760833.3.1921.peg, 760833.3.1503.peg, 760833.3.1947_15.peg